One subsystem of L_pla_gurobi (Anna-cell/mimeco), a genome-scale metabolic model of an organism or community that the file does not name: 85 reactions and 73 genes.
The model file names no subsystems; reactions are grouped by the subsystem or pathway that their identifiers have in BiGG, VMH, KEGG or MetaCyc, so a group may be only a fragment of its pathway.

1. 4-amino-4-deoxychorismate synthase, EC 2.6.1.85
   Chorismate + L-Glutamine => 4-amino-4-deoxychorismate + L-Glutamate  (cytosol)
   Genes: WP_003640393.1

2. 4-aminobenzoate synthase, EC 4.1.3.38
   4-amino-4-deoxychorismate => 4-Aminobenzoate + H+ + Pyruvate  (cytosol)
   Genes: WP_003640312.1

3. Dihydropteroate synthase, EC 2.5.1.15
   4-Aminobenzoate + 6-hydroxymethyl-dihydropterin pyrophosphate => Dihydropteroate + Diphosphate  (cytosol)
   Genes: WP_022638705.1

4. Dihydrofolate synthase, EC 6.3.2.12, 6.3.2.17
   ATP + Dihydropteroate + L-Glutamate => ADP + 7,8-Dihydrofolate + H+ + Phosphate  (cytosol)
   Genes: WP_003641485.1 or WP_003643484.1

5. Dihydrofolate reductase, EC 1.5.1.3
   7,8-Dihydrofolate + H+ + Nicotinamide adenine dinucleotide phosphate - reduced <=> Nicotinamide adenine dinucleotide phosphate + 5,6,7,8-Tetrahydrofolate  (cytosol)
   Genes: WP_003640578.1 or WP_003643376.1 or WP_013355866.1

6. 1-deoxy-D-xylulose 5-phosphate synthase, EC 2.2.1.7
   Glyceraldehyde 3-phosphate + H+ + Pyruvate => CO2 + 1-deoxy-D-xylulose 5-phosphate  (cytosol)
   Genes: WP_013355797.1

7. 1-deoxy-D-xylulose reductoisomerase, EC 1.1.1.267
   1-deoxy-D-xylulose 5-phosphate + H+ + Nicotinamide adenine dinucleotide phosphate - reduced => 2-C-methyl-D-erythritol 4-phosphate + Nicotinamide adenine dinucleotide phosphate  (cytosol)

8. Glutamyl-tRNA synthetase, EC 6.1.1.17, 6.1.1.24
   ATP + L-Glutamate + TRNA (Glu) => AMP + L-Glutamyl-tRNA(Glu) + Diphosphate  (cytosol)
   Genes: WP_003640932.1

9. Glutamyl-tRNA reductase, EC 1.2.1.70
   L-Glutamyl-tRNA(Glu) + H+ + Nicotinamide adenine dinucleotide phosphate - reduced => L-Glutamate 1-semialdehyde + Nicotinamide adenine dinucleotide phosphate + TRNA (Glu)  (cytosol)

10. Glutamate-1-semialdehyde aminotransferase, EC 5.4.3.8
   L-Glutamate 1-semialdehyde <=> 5-Amino-4-oxopentanoate  (cytosol)

11. Porphobilinogen synthase, EC 4.2.1.24
   2 5-Amino-4-oxopentanoate => 2 H2O + H+ + Porphobilinogen  (cytosol)

12. S-adenosylmethione:2-demthylmenaquinole methyltransferase (menaquinone 8), EC 2.1.1.163
   2-Demethylmenaquinol 8 + S-Adenosyl-L-methionine => S-Adenosyl-L-homocysteine + H+ + Menaquinol 8  (cytosol)
   Genes: WP_022638533.1

13. S-adenosylmethione:2-demethylmenaquinone methyltransferase
   2-Demethylmenaquinone 8 + S-Adenosyl-L-methionine => S-Adenosyl-L-homocysteine + H+ + Menaquinone 8  (cytosol)
   Genes: WP_003645523.1

14. 4-(cytidine 5'-diphospho)-2-C-methyl-D-erythritol kinase, EC 2.7.1.148
   4-(cytidine 5'-diphospho)-2-C-methyl-D-erythritol + ATP => 2-phospho-4-(cytidine 5'-diphospho)-2-C-methyl-D-erythritol + ADP + H+  (cytosol)
   Genes: WP_003643828.1

15. 2-C-methyl-D-erythritol 2,4-cyclodiphosphate synthase, EC 4.6.1.12
   2-phospho-4-(cytidine 5'-diphospho)-2-C-methyl-D-erythritol => 2-C-methyl-D-erythritol 2,4-cyclodiphosphate + CMP  (cytosol)

16. 3,4-Dihydroxy-2-butanone-4-phosphate synthase, EC 4.1.99.12
   D-Ribulose 5-phosphate => 3,4-dihydroxy-2-butanone 4-phosphate + Formate  (cytosol)
   Genes: WP_022638016.1

17. Riboflavin synthase, EC 2.5.1.78, 2.5.1.9
   4-(1-D-Ribitylamino)-5-aminouracil + 3,4-dihydroxy-2-butanone 4-phosphate => 6,7-Dimethyl-8-(1-D-ribityl)lumazine + 2 H2O + Phosphate  (cytosol)
   Genes: WP_003640236.1 or WP_003640238.1 or (WP_003640236.1 and WP_003640238.1)

18. Riboflavin synthase, EC 2.5.1.9
   2 6,7-Dimethyl-8-(1-D-ribityl)lumazine => 4-(1-D-Ribitylamino)-5-aminouracil + Riboflavin C17H20N4O6  (cytosol)
   Genes: WP_003640238.1 or (WP_003640236.1 and WP_003640238.1)

19. Riboflavin kinase, EC 2.7.1.26
   ATP + Riboflavin C17H20N4O6 => ADP + FMN C17H19N4O9P + H+  (cytosol)
   Genes: WP_003640715.1

20. FMN adenylyltransferase, EC 2.7.7.2
   ATP + FMN C17H19N4O9P + H+ => Flavin adenine dinucleotide oxidized + Diphosphate  (cytosol)
   Genes: WP_003640715.1

21. FMN reductase, EC 1.5.1.-, 1.5.1.36, 1.5.1.39, 1.5.1.41, 1.5.1.42
   FMN C17H19N4O9P + H+ + Nicotinamide adenine dinucleotide - reduced => Reduced FMN + Nicotinamide adenine dinucleotide  (cytosol)
   Genes: WP_013355108.1 or WP_022638078.1

22. FMN reductase, EC 1.5.1.-, 1.5.1.38, 1.5.1.39
   FMN C17H19N4O9P + H+ + Nicotinamide adenine dinucleotide phosphate - reduced => Reduced FMN + Nicotinamide adenine dinucleotide phosphate  (cytosol)
   Genes: WP_013355108.1

23. 1-hydroxy-2-methyl-2-(E)-butenyl 4-diphosphate reductase (dmpp), EC 1.17.1.2
   1-hydroxy-2-methyl-2-(E)-butenyl 4-diphosphate + H+ + Nicotinamide adenine dinucleotide - reduced => Dimethylallyl diphosphate + H2O + Nicotinamide adenine dinucleotide  (cytosol)
   Genes: WP_089178217.1

24. Dimethylallyltranstransferase, EC 2.5.1.1
   Dimethylallyl diphosphate + Isopentenyl diphosphate => Geranyl diphosphate + Diphosphate  (cytosol)
   Genes: WP_003644314.1

25. Geranyltranstransferase, EC 2.5.1.10
   Geranyl diphosphate + Isopentenyl diphosphate => Farnesyl diphosphate + Diphosphate  (cytosol)
   Genes: WP_003644314.1

26. Octaprenyl pyrophosphate synthase, EC 2.5.1.90
   Farnesyl diphosphate + 5 Isopentenyl diphosphate => All-trans-Octaprenyl diphosphate + 5 Diphosphate  (cytosol)

27. Hydroxybenzoate octaprenyltransferase, EC 2.5.1.39
   4-Hydroxybenzoate + All-trans-Octaprenyl diphosphate => 3-Octaprenyl-4-hydroxybenzoate + Diphosphate  (cytosol)

28. Octaprenyl-hydroxybenzoate decarboxylase, EC 4.1.1.98
   3-Octaprenyl-4-hydroxybenzoate + H+ => 2-Octaprenylphenol + CO2  (cytosol)
   Genes: WP_003643707.1 or WP_003644796.1 or (WP_003643707.1 and WP_003644796.1)

29. 2-Octaprenylphenol hydroxylase
   2-Octaprenylphenol + 0.5 O2 => 2-Octaprenyl-6-hydroxyphenol  (cytosol)
   Genes: WP_089178268.1

30. Undecaprenyl diphosphate synthase, EC 2.5.1.31
   Farnesyl diphosphate + 8 Isopentenyl diphosphate + H+ => 8 Diphosphate + Undecaprenyl diphosphate  (cytosol)
   Genes: WP_003640735.1 or WP_003641269.1

31. Isopentenyl-diphosphate D-isomerase, EC 5.3.3.2
   Isopentenyl diphosphate <=> Dimethylallyl diphosphate  (cytosol)
   Genes: WP_013355515.1

32. 2-dehydropantoate 2-reductase, EC 1.1.1.169
   2-Dehydropantoate + H+ + Nicotinamide adenine dinucleotide phosphate - reduced => Nicotinamide adenine dinucleotide phosphate + (R)-Pantoate  (cytosol)
   Genes: WP_003644739.1

33. GDP diphosphokinase, EC 2.7.6.5
   ATP + GDP => AMP + H+ + Guanosine 3',5'-bis(diphosphate)  (cytosol)
   Genes: WP_003640879.1

34. Guanosine-3',5'-bis(diphosphate) 3'-diphosphatase, EC 3.1.7.2
   H2O + Guanosine 3',5'-bis(diphosphate) => GDP + Diphosphate  (cytosol)
   Genes: WP_003640879.1

35. Glutathione oxidoreductase, EC 1.8.1.7
   Oxidized glutathione + H+ + Nicotinamide adenine dinucleotide phosphate - reduced <=> 2 Reduced glutathione + Nicotinamide adenine dinucleotide phosphate  (cytosol)
   Genes: WP_003642488.1 or WP_022638504.1

36. Formaldehyde glutathione ligase (spontaneous), EC 4.4.1.22
   Formaldehyde + Reduced glutathione <=> Hydroxymethylglutathione  (cytosol)
   Genes: none (spontaneous)

37. Formaldehyde dehydrogenase, EC 1.1.1.284
   Hydroxymethylglutathione + Nicotinamide adenine dinucleotide <=> S-Formylglutathione + H+ + Nicotinamide adenine dinucleotide - reduced  (cytosol)
   Genes: WP_003642307.1

38. S-Formylglutathione hydralase, EC 3.1.2.12
   S-Formylglutathione + H2O => Formate + Reduced glutathione + H+  (cytosol)
   Genes: WP_003643083.1

39. GTP cyclohydrolase I, EC 3.5.4.16
   GTP + H2O => 2-Amino-4-hydroxy-6-(erythro-1,2,3-trihydroxypropyl)dihydropteridine triphosphate + Formate + H+  (cytosol)
   Genes: WP_003642515.1

40. Dihydroneopterin triphosphate pyrophosphatase, EC 3.6.1.67
   2-Amino-4-hydroxy-6-(erythro-1,2,3-trihydroxypropyl)dihydropteridine triphosphate + H2O => Dihydroneopterin monophosphate + H+ + Diphosphate  (cytosol)
   Genes: WP_003645010.1 or WP_003646315.1 or WP_003646492.1 or WP_013355478.1

41. Dihydroneopterin monophosphate dephosphorylase, EC 3.6.1.-
   Dihydroneopterin monophosphate + H2O => Dihydroneopterin + Phosphate  (cytosol)
   Genes: WP_003645010.1 or WP_003646315.1

42. Dihydroneopterin aldolase reversible, EC 4.1.2.25
   Dihydroneopterin <=> 6-hydroxymethyl dihydropterin + Glycolaldehyde  (cytosol)
   Genes: WP_003642901.1 or WP_003643485.1

43. 6-hydroxymethyl-dihydropterin pyrophosphokinase, EC 2.7.6.3
   6-hydroxymethyl dihydropterin + ATP => 6-hydroxymethyl-dihydropterin pyrophosphate + AMP + H+  (cytosol)
   Genes: WP_003642516.1

44. GTP cyclohydrolase II (25drapp), EC 3.5.4.25
   GTP + 3 H2O => 2,5-Diamino-6-(ribosylamino)-4-(3H)-pyrimidinone 5'-phosphate + Formate + 2 H+ + Diphosphate  (cytosol)
   Genes: WP_022638016.1

45. Diaminohydroxyphosphoribosylaminopryrimidine deaminase (25drapp), EC 3.5.4.26
   2,5-Diamino-6-(ribosylamino)-4-(3H)-pyrimidinone 5'-phosphate + H2O + H+ => 5-Amino-6-(5'-phosphoribosylamino)uracil + Ammonium  (cytosol)

46. 5-amino-6-(5-phosphoribosylamino)uracil reductase, EC 1.1.1.193
   5-Amino-6-(5'-phosphoribosylamino)uracil + H+ + Nicotinamide adenine dinucleotide phosphate - reduced => 5-Amino-6-(5'-phosphoribitylamino)uracil + Nicotinamide adenine dinucleotide phosphate  (cytosol)
   Genes: WP_013355480.1

47. Pyrimidine phosphatase, EC 3.1.3.-, 3.1.3.104
   5-Amino-6-(5'-phosphoribitylamino)uracil + H2O => 4-(1-D-Ribitylamino)-5-aminouracil + Phosphate  (cytosol)
   Genes: WP_022638220.1

48. GTP diphosphokinase, EC 2.7.6.5
   ATP + GTP => AMP + Guanosine 3'-diphosphate 5'-triphosphate + H+  (cytosol)
   Genes: WP_003640696.1 or WP_003641867.1

49. Guanosine 3'-diphosphate 5'-triphosphate 3'-diphosphatase, EC 3.1.7.2
   Guanosine 3'-diphosphate 5'-triphosphate + H2O => GTP + Diphosphate  (cytosol)

50. Hydroxyethylthiazole kinase, EC 2.7.1.50
   4-Methyl-5-(2-hydroxyethyl)-thiazole + ATP => 4-Methyl-5-(2-phosphoethyl)-thiazole + ADP + H+  (cytosol)
   Genes: WP_011100886.1

51. Thiamine-phosphate diphosphorylase, EC 2.5.1.3
   2-Methyl-4-amino-5-hydroxymethylpyrimidine diphosphate + 4-Methyl-5-(2-phosphoethyl)-thiazole + H+ => Diphosphate + Thiamin monophosphate  (cytosol)
   Genes: WP_003641720.1

52. Hydroxymethylpyrimidine kinase (ATP), EC 2.7.1.49
   4-Amino-5-hydroxymethyl-2-methylpyrimidine + ATP => 4-Amino-2-methyl-5-phosphomethylpyrimidine + ADP + H+  (cytosol)
   Genes: WP_022638074.1

53. Phosphomethylpyrimidine kinase, EC 2.7.4.7
   4-Amino-2-methyl-5-phosphomethylpyrimidine + ATP => 2-Methyl-4-amino-5-hydroxymethylpyrimidine diphosphate + ADP  (cytosol)
   Genes: WP_003641112.1 or WP_022638074.1

54. 2-Methyl-4-amino-5-hydroxymethylpyrimidine diphosphatase
   2-Methyl-4-amino-5-hydroxymethylpyrimidine diphosphate + H2O => 4-Amino-2-methyl-5-phosphomethylpyrimidine + H+ + Phosphate  (cytosol)
   Genes: WP_011101848.1 or WP_089178282.1

55. Isochorismate synthase, EC 5.4.4.2
   Chorismate <=> Isochorismate  (cytosol)

56. Isochorismatase, EC 3.3.2.1
   H2O + Isochorismate => 2,3-Dihydro-2,3-dihydroxybenzoate + Pyruvate  (cytosol)
   Genes: WP_003640399.1

57. 2,3-dihydro-2,3-dihydroxybenzoate dehydrogenase, EC 1.3.1.28
   2,3-Dihydro-2,3-dihydroxybenzoate + Nicotinamide adenine dinucleotide <=> 2,3-Dihydroxybenzoate + H+ + Nicotinamide adenine dinucleotide - reduced  (cytosol)
   Genes: WP_003644334.1

58. 1-hydroxy-2-methyl-2-(E)-butenyl 4-diphosphate reductase (ipdp), EC 1.17.1.2
   1-hydroxy-2-methyl-2-(E)-butenyl 4-diphosphate + H+ + Nicotinamide adenine dinucleotide - reduced => H2O + Isopentenyl diphosphate + Nicotinamide adenine dinucleotide  (cytosol)
   Genes: WP_089178217.1

59. Lipoyl-adenylate protein ligase
   Lipoyl-AMP => AMP + Lipoate (protein bound)  (cytosol)
   Genes: WP_003642650.1

60. L threonine kinase, EC 2.7.1.177
   ATP + L-Threonine => ADP + H+ + L-Threonine O-3-phosphate  (cytosol)
   Genes: WP_013355497.1 or WP_013355955.1

61. NAD diphosphatase, EC 3.6.1.22, 3.6.1.9
   H2O + Nicotinamide adenine dinucleotide => AMP + 2 H+ + NMN  (cytosol)
   Genes: WP_003642367.1 or WP_022638336.1

62. Nicotinamide-nucleotide adenylyltransferase, EC 2.7.7.1, 2.7.7.18
   ATP + H+ + NMN => Nicotinamide adenine dinucleotide + Diphosphate  (cytosol)
   Genes: WP_003640290.1

63. Nicotinamide-nucleotide amidase, EC 3.5.1.42
   H2O + NMN => Ammonium + Nicotinate D-ribonucleotide  (cytosol)
   Genes: WP_013355708.1

64. NAD kinase, EC 2.7.1.23
   ATP + Nicotinamide adenine dinucleotide => ADP + H+ + Nicotinamide adenine dinucleotide phosphate  (cytosol)
   Genes: WP_022638182.1

65. NAD synthase (nh3), EC 6.3.1.5, 6.3.5.1
   ATP + Deamino-NAD+ + Ammonium => AMP + H+ + Nicotinamide adenine dinucleotide + Diphosphate  (cytosol)
   Genes: WP_003640900.1 or WP_003641716.1

66. Nicotinamidase, EC 3.5.1.19
   H2O + Nicotinamide => Nicotinate + Ammonium  (cytosol)
   Genes: WP_003642674.1

67. Nicotinic acid mononucleotide pyrophosphorylase, EC 6.3.4.21
   ATP + H2O + Nicotinate + 5-Phospho-alpha-D-ribose 1-diphosphate => ADP + Nicotinate D-ribonucleotide + Phosphate + Diphosphate  (cytosol)
   Genes: WP_013355846.1

68. Naphthoate synthase, EC 4.1.3.36
   O-Succinylbenzoyl-CoA => Coenzyme A + 1,4-Dihydroxy-2-naphthoate  (cytosol)

69. PDBL_3
   Dihydroxyacetone phosphate + L-Glutamine + D-Ribulose 5-phosphate => L-Glutamate + 3 H2O + H+ + Phosphate + Pyridoxal 5'-phosphate  (cytosol)

70. Pyridoxal 5-phosphate phosphatase, EC 3.1.3.74
   H2O + Pyridoxal 5'-phosphate => Phosphate + Pyridoxal  (cytosol)
   Genes: WP_011101848.1 or WP_089178282.1

71. Pantothenate kinase, EC 2.7.1.33
   ATP + (R)-Pantothenate => D-4'-Phosphopantothenate + ADP + H+  (cytosol)
   Genes: WP_003641152.1

72. Phosphopantothenate-cysteine ligase, EC 6.3.2.5
   D-4'-Phosphopantothenate + CTP + L-Cysteine => N-((R)-4-Phosphopantothenoyl)-L-cysteine + CMP + H+ + Diphosphate  (cytosol)
   Genes: WP_003640363.1

73. Phosphopantothenoylcysteine decarboxylase, EC 4.1.1.36
   N-((R)-4-Phosphopantothenoyl)-L-cysteine + H+ => CO2 + Pantetheine 4'-phosphate  (cytosol)
   Genes: WP_003640363.1

74. Pantetheine-phosphate adenylyltransferase, EC 2.7.7.3
   ATP + H+ + Pantetheine 4'-phosphate => Dephospho-CoA + Diphosphate  (cytosol)
   Genes: WP_003644584.1

75. Dephospho-CoA kinase, EC 2.7.1.24
   ATP + Dephospho-CoA => ADP + Coenzyme A + H+  (cytosol)
   Genes: WP_022638675.1

76. Pyridoxamine kinase, EC 2.7.1.35
   ATP + Pyridoxamine => ADP + H+ + Pyridoxamine 5'-phosphate  (cytosol)
   Genes: WP_003641112.1

77. Uroporphyrinogen-III synthase, EC 4.2.1.75
   Hydroxymethylbilane => H2O + Uroporphyrinogen III  (cytosol)

78. Uroporphyrinogen decarboxylase (uroporphyrinogen III), EC 4.1.1.37
   4 H+ + Uroporphyrinogen III => 4 CO2 + Coproporphyrinogen III  (cytosol)

79. Coproporphyrinogen oxidase (O2 required), EC 1.3.3.3
   Coproporphyrinogen III + 2 H+ + O2 => 2 CO2 + 2 H2O + Protoporphyrinogen IX  (cytosol)

80. Protoporphyrinogen oxidase (aerobic), EC 1.3.3.4
   1.5 O2 + Protoporphyrinogen IX => 3 H2O + Protoporphyrin  (cytosol)
   Genes: WP_003641434.1

81. Ferrochelatase, EC 4.99.1.1
   Fe2+ + Protoporphyrin => 2 H+ + Protoheme  (cytosol)
   Genes: WP_013355428.1 or WP_022638759.1

82. Oxygen Independent coproporphyrinogen-III oxidase, EC 1.3.98.3, 1.3.99.22
   2 S-Adenosyl-L-methionine + Coproporphyrinogen III => 2 CO2 + 2 5'-Deoxyadenosine + 2 L-Methionine + Protoporphyrinogen IX  (cytosol)

83. 5'-deoxyadenosine nuclosidase
   5'-Deoxyadenosine + H2O => 5'-deoxyribose + Adenine  (cytosol)
   Genes: WP_003640845.1

84. Pyridoxine 5-phosphate phosphatase, EC 3.1.3.74
   H2O + Pyridoxine 5'-phosphate => Phosphate + Pyridoxine  (cytosol)
   Genes: WP_011101848.1

85. Pyridoxine kinase, EC 2.7.1.35
   ATP + Pyridoxine => ADP + H+ + Pyridoxine 5'-phosphate  (cytosol)
   Genes: WP_003641112.1

Genes: WP_011101848.1, WP_089178282.1, WP_003640845.1, WP_003640312.1, WP_003640393.1, WP_022638533.1, WP_003645523.1, WP_013355480.1, WP_003643828.1, WP_022638016.1, WP_003644334.1, WP_003640578.1, WP_003643376.1, WP_013355866.1, WP_003641485.1, WP_003643484.1, WP_003642901.1, WP_003643485.1, WP_022638705.1, WP_003644314.1, WP_089178217.1, WP_003645010.1, WP_003646315.1, WP_003646492.1, WP_013355478.1, WP_022638675.1, WP_003644739.1, WP_013355797.1, WP_003642307.1, WP_013355428.1, WP_022638759.1, WP_003640715.1, WP_013355108.1, WP_022638078.1, WP_003640879.1, WP_003640932.1, WP_003642488.1, WP_022638504.1, WP_003642515.1, WP_003640696.1, WP_003641867.1, WP_011100886.1, WP_022638074.1, WP_003642516.1, WP_003640399.1, WP_013355515.1, WP_003642650.1, WP_013355497.1, WP_013355955.1, WP_003642367.1, WP_022638336.1, WP_022638182.1, WP_003640900.1, WP_003641716.1, WP_013355846.1, WP_003640290.1, WP_013355708.1, WP_003642674.1, WP_003643707.1, WP_003644796.1, WP_089178268.1, WP_022638220.1, WP_003641112.1, WP_003641152.1, WP_003640363.1, WP_003641434.1, WP_003644584.1, WP_003640236.1, WP_003640238.1, WP_003643083.1, WP_003641720.1, WP_003640735.1, WP_003641269.1

Subsystem: Cofactor and Prosthetic Group Biosynthesis